Lactobacillus sp. UMNPBX8 (Tjmoutinho/Lactobacillus): Reactions with no subsystem (part 2 of 2)
Organism: Lactobacillus sp. UMNPBX8
291 reactions and 199 genes.

137. ITP:D-fructose-6-phosphate 1-phosphotransferase (rxn00557_c), EC 2.7.1.11
   ITP + D-fructose-6-phosphate <-> H+ + IDP + D-fructose-1,6-bisphosphate  (cytosol)
   Genes: 2042039_._3_._peg_._1516 or 2042039_._3_._peg_._1517 or 2042039_._3_._peg_._432

138. UTP:D-fructose-6-phosphate 1-phosphotransferase (rxn00556_c), EC 2.7.1.11
   UTP + D-fructose-6-phosphate <-> UDP + H+ + D-fructose-1,6-bisphosphate  (cytosol)
   Genes: 2042039_._3_._peg_._1516 or 2042039_._3_._peg_._1517 or 2042039_._3_._peg_._432

139. ADP:D-fructose-6-phosphate 1-phosphotransferase (rxn04043_c), EC 2.7.1.146
   ADP + D-fructose-6-phosphate <-> AMP + 2 H+ + D-fructose-1,6-bisphosphate  (cytosol)
   Genes: 2042039_._3_._peg_._2109

140. CTP:D-fructose-6-phosphate 1-phosphotransferase (rxn00554_c), EC 2.7.1.11
   CTP + D-fructose-6-phosphate <-> H+ + CDP + D-fructose-1,6-bisphosphate  (cytosol)
   Genes: 2042039_._3_._peg_._1516 or 2042039_._3_._peg_._1517 or 2042039_._3_._peg_._432

141. D-Mannitol-1-phosphate:NAD+ 5-oxidoreductase (rxn00546_c), EC 1.1.1.17
   NAD + D-mannitol-1-phosphate <-> NADH + H+ + D-fructose-6-phosphate  (cytosol)
   Genes: 2042039_._3_._peg_._1330 or 2042039_._3_._peg_._1330

142. D-mannose-6-phosphate aldose-ketose-isomerase (rxn00559_c), EC 5.3.1.8
   D-mannose-6-phosphate <-> D-fructose-6-phosphate  (cytosol)
   Genes: 2042039_._3_._peg_._720

143. D-glucose-6-phosphate aldose-ketose-isomerase (rxn00558_c), EC 5.3.1.9
   D-glucose-6-phosphate <-> D-fructose-6-phosphate  (cytosol)
   Genes: 2042039_._3_._peg_._726

144. Maltodextrin glucosidase (maltoheptaose) (rxn08936_c)
   H2O + Maltoheptaose <-> D-Glucose + Maltohexaose  (cytosol)
   Genes: 2042039_._3_._peg_._163 or 2042039_._3_._peg_._417

145. beta-glucosidase (methyl-alpha-D-glucoside) (rxn09978_c), EC 3.2.1.21
   H2O + alpha-Methyl-D-glucoside <-> D-Glucose + Methanol  (cytosol)
   Genes: 2042039_._3_._peg_._360 or 2042039_._3_._peg_._512

146. beta-glucosidase (rxn09979_c), EC 3.2.1.21
   H2O + beta-Methylglucoside <-> D-Glucose + Methanol  (cytosol)
   Genes: 2042039_._3_._peg_._360 or 2042039_._3_._peg_._512

147. Gal-beta1->3GalNAc-beta1->4Gal-beta1->4Glc-beta1->1'Cer galactohydrolase (rxn03462_c), EC 3.2.1.23
   H2O + GA1 <-> Galactose + GA2  (cytosol)
   Genes: 2042039_._3_._peg_._1788 or 2042039_._3_._peg_._581

148. rxn06752 (rxn06752_c), EC 3.2.1.18
   H2O + GM2 <-> Neu5Ac + GA2  (cytosol)
   Genes: 2042039_._3_._peg_._360 or 2042039_._3_._peg_._512

149. rxn06394 (rxn06394_c), EC 3.2.1.18
   Neu5Ac + LacCer <-> H2O + GM3  (cytosol)
   Genes: 2042039_._3_._peg_._360 or 2042039_._3_._peg_._512

150. rxn03467 (rxn03467_c), EC 3.2.1.18
   H2O + GT1b <-> Neu5Ac + GD1b  (cytosol)
   Genes: 2042039_._3_._peg_._360 or 2042039_._3_._peg_._512

151. rxn06760 (rxn06760_c), EC 3.2.1.18
   Neu5Ac + GM1 <-> H2O + GD1a  (cytosol)
   Genes: 2042039_._3_._peg_._360 or 2042039_._3_._peg_._512

152. rxn03185 (rxn03185_c), EC 2.4.99.8
   CMP-N-acetylneuraminate + GD1a <-> CMP + H+ + GT1b  (cytosol)
   Genes: 2042039_._3_._peg_._1875

153. rxn06759 (rxn06759_c), EC 2.4.99.8
   CMP-N-acetylneuraminate + GM1 <-> CMP + H+ + GD1b  (cytosol)
   Genes: 2042039_._3_._peg_._1875

154. ATP:nucleoside-phosphate phosphotransferase (rxn05814_c), EC 2.7.4.4
   ATP + Nucleoside phosphate <-> ADP + NDP  (cytosol)
   Genes: 2042039_._3_._peg_._1871

155. CDP-diacylglycerol synthetase (n-C14:1) (rxn08308_c), EC 2.7.7.41
   CTP + 1,2-ditetradec-7-enoyl-sn-glycerol 3-phosphate <-> PPi + H+ + CDP-1,2-ditetradec-7-enoylglycerol  (cytosol)
   Genes: 2042039_._3_._peg_._1276

156. NADH dehydrogenase (menaquinone-8 & 0 protons) (rxn08971_c), EC 1.6.5.3
   NADH + H+ + Menaquinone 8 -> NAD + Menaquinol 8  (cytosol)
   Genes: 2042039_._3_._peg_._611

157. quinone reductase (rxn08976_c), EC 1.6.5.2, 1.6.5.3
   NADH + H+ + 2-Demethylmenaquinone 8 -> NAD + 2-Demethylmenaquinol 8  (cytosol)
   Genes: 2042039_._3_._peg_._611

158. rxn02687 (rxn02687_c), EC 1.1.1.379, 1.2.1.-
   NAD + (R)-Mandelate <-> NADH + H+ + Benzoylformate  (cytosol)
   Genes: 2042039_._3_._peg_._529

159. ATP:sedoheptulose 1-phosphotransferase (rxn02703_c), EC 2.7.1.3
   ATP + Volemulose <-> ADP + Sedoheptulose 1-phosphate  (cytosol)
   Genes: 2042039_._3_._peg_._2184

160. reduced-riboflavin:NAD+ oxidoreductase (rxn08521_c), EC 1.5.1.30, 1.5.1.41
   NADH + 2 H+ + Riboflavin <-> NAD + Reduced riboflavin  (cytosol)
   Genes: 2042039_._3_._peg_._1878

161. NAD kinase (dTTP) (rxn10060_c), EC 2.7.1.23
   NAD + TTP <-> NADP + H+ + dTDP  (cytosol)
   Genes: 2042039_._3_._peg_._2043

162. methionyl aminopeptidase (rxn12638_c)
   H2O + gly-pro-L -> Glycine + L-Proline  (cytosol)
   Genes: 2042039_._3_._peg_._2076 or 2042039_._3_._peg_._1882

163. isotetradecanoyl-phosphatidate cytidylyltransferase (rxn10222_c), EC 2.7.7.41
   CTP + 1,2-diisotetradecanoyl-sn-glycerol 3-phosphate <-> PPi + H+ + CDP-1,2-diisotetradecanoylglycerol  (cytosol)
   Genes: 2042039_._3_._peg_._1276

164. lactate oxidation (rxn08792_c), EC 1.1.2.3
   L-Lactate + Ubiquinone-8 -> Pyruvate + Ubiquinol-8  (cytosol)
   Genes: 2042039_._3_._peg_._1950 or 2042039_._3_._peg_._476 or 2042039_._3_._peg_._923

165. Biuret amidohydrolase (rxn03848_c), EC 3.5.1.84
   H2O + H+ + Biuret <-> CO2 + NH3 + Urea  (cytosol)
   Genes: 2042039_._3_._peg_._1132 or 2042039_._3_._peg_._865

166. Undecaprenyl-diphospho-N-acetylmuramoyl-(N-acetylglucosamine)- (rxn03406_c), EC 6.3.1.2
   ATP + NH3 + Undecaprenyl-diphospho-N-acetylmuramoyl-(N-acetylglucosamine)-L-alanyl-D-glutamyl-L-lysyl-D-alanyl-D-alanine -> ADP + Phosphate + H+ + Undecaprenyl-diphospho-N-acetylmuramoyl-(N-acetylglucosamine)-L-alanyl-D-glutaminyl-L-lysyl-D-alanyl-D-alanine  (cytosol)
   Genes: 2042039_._3_._peg_._340 or 2042039_._3_._peg_._945

167. guanylate kinase (GMP:dATP) (rxn09562_c)
   H+ + dATP + GMP <-> GDP + dADP  (cytosol)
   Genes: 2042039_._3_._peg_._1871

168. rxn03282 (rxn03282_c), EC 1.1.1.1
   NAD + 5beta-Cholestane-3alpha,7alpha,26-triol <-> NADH + H+ + 3alpha,7alpha-Dihydroxy-5beta-cholestan-26-al  (cytosol)
   Genes: 2042039_._3_._peg_._1335

169. Isomaltose 6-alpha-D-glucanohydrolase (rxn01259_c), EC 3.2.1.10
   H2O + Brachiose -> 2 D-Glucose  (cytosol)
   Genes: 2042039_._3_._peg_._163 or 2042039_._3_._peg_._417

170. RNA transcription (rxn13784_c)
   -> RNA transcription  (cytosol)
   Genes: (2042039_._3_._peg_._1695 or 2042039_._3_._peg_._943) and 2042039_._3_._peg_._1186 and 2042039_._3_._peg_._1271 and 2042039_._3_._peg_._1662 and 2042039_._3_._peg_._1663 and 2042039_._3_._peg_._1757 and 2042039_._3_._peg_._1848 and 2042039_._3_._peg_._22 and 2042039_._3_._peg_._23

171. Lysophospholipase L1 (2-acylglycerophosphotidate, n-C14:1) (periplasm) (rxn08798_c), EC 3.1.1.5
   H2O + 1-tetradec-7-enoyl-sn-glycerol 3-phosphate -> 2 H+ + Glycerol-3-phosphate + tetradecenoate  (cytosol)
   Genes: 2042039_._3_._peg_._111

172. CDP-diacylglycerol synthetase (n-C12:0) (rxn08306_c), EC 2.7.7.41
   CTP + 1,2-didodecanoyl-sn-glycerol 3-phosphate <-> PPi + H+ + CDP-1,2-didodecanoylglycerol  (cytosol)
   Genes: 2042039_._3_._peg_._1276

173. alpha-D-Hexose 1-phosphate 1,6-phosphomutase (rxn02379_c), EC 5.4.2.2
   alpha-D-Hexose 1-phosphate <-> alpha-D-Hexose 6-phosphate  (cytosol)
   Genes: 2042039_._3_._peg_._414

174. formaldehyde:NAD+ oxidoreductase (mycothiol-formylating) (rxn03618_c), EC 1.2.1.-, 1.2.1.66
   NAD + Formaldehyde + Mycothiol <-> NADH + H+ + S-Formylmycothiol  (cytosol)
   Genes: 2042039_._3_._peg_._529

175. Acetyl-CoA:maltose O-acetyltransferase (rxn01133_c), EC 2.3.1.79
   Acetyl-CoA + Maltose -> CoA + Acetyl-maltose  (cytosol)
   Genes: 2042039_._3_._peg_._2257

176. aminopeptidase (rxn12643_c), EC 3.4.13.18
   H2O + Ala-Leu -> L-Alanine + L-Leucine  (cytosol)
   Genes: 2042039_._3_._peg_._2076 or 2042039_._3_._peg_._1882

177. isotetradecanoyl-lipoteichoic acid synthesis (n=24), linked, unsubstituted (rxn10294_c), EC 2.7.8.12
   24 CDPglycerol + Diglucosyl-1,2 diisotetradecanoylglycerol <-> 24 CMP + 24 H+ + Isotetradecanoyllipoteichoic acid (n=24), linked, unsubstituted  (cytosol)
   Genes: 2042039_._3_._peg_._2290

178. isotetradecanoyl-lipoteichoic acid synthesis (n=24), unlinked, D-alanine substituted (rxn10321_c)
   24 ATP + 24 D-Alanine + Isotetradecanoyllipoteichoic acid (n=24), linked, unsubstituted -> 24 PPi + 24 AMP + 48 H+ + Isotetradecanoyllipoteichoic acid (n=24), linked, D-alanine substituted  (cytosol)
   Genes: 2042039_._3_._peg_._1484 or 2042039_._3_._peg_._252

179. isotetradecanoyl-lipoteichoic acid synthesis (n=24), linked, glucose substituted (rxn10303_c), EC 2.4.1.52
   24 UDP-glucose + Isotetradecanoyllipoteichoic acid (n=24), linked, unsubstituted <-> 24 UDP + Isotetradecanoyllipoteichoic acid (n=24), linked, glucose substituted  (cytosol)
   Genes: 2042039_._3_._peg_._2286

180. Secondary_alcohol:NAD+ oxidoreductase (rxn05872_c), EC 1.1.1.1
   NAD + Secondary alcohol <-> NADH + H+ + Ketone  (cytosol)
   Genes: 2042039_._3_._peg_._1335

181. Protein biosynthesis (rxn13782_c)
   -> Protein biosynthesis  (cytosol)
   Genes: (2042039_._3_._peg_._164 or 2042039_._3_._peg_._1696 or 2042039_._3_._peg_._944) and (2042039_._3_._peg_._1682 or 2042039_._3_._peg_._706) and (2042039_._3_._peg_._1735 or 2042039_._3_._peg_._333) and (2042039_._3_._peg_._1770 or 2042039_._3_._peg_._2136) and (2042039_._3_._peg_._1976 or 2042039_._3_._peg_._381) and (2042039_._3_._peg_._2300 or 2042039_._3_._peg_._911) and (2042039_._3_._peg_._284 or 2042039_._3_._peg_._863) and (2042039_._3_._peg_._623 or 2042039_._3_._peg_._9) and 2042039_._3_._peg_._1121 and 2042039_._3_._peg_._1122 and 2042039_._3_._peg_._1161 and 2042039_._3_._peg_._1188 and 2042039_._3_._peg_._1189 and 2042039_._3_._peg_._1199 and 2042039_._3_._peg_._1281 and 2042039_._3_._peg_._1382 and 2042039_._3_._peg_._1561 and 2042039_._3_._peg_._1665 and 2042039_._3_._peg_._1666 and 2042039_._3_._peg_._1668 and 2042039_._3_._peg_._1669 and 2042039_._3_._peg_._1670 and 2042039_._3_._peg_._1671 and 2042039_._3_._peg_._1672 and 2042039_._3_._peg_._1673 and 2042039_._3_._peg_._1674 and 2042039_._3_._peg_._1675 and 2042039_._3_._peg_._1676 and 2042039_._3_._peg_._1677 and 2042039_._3_._peg_._1678 and 2042039_._3_._peg_._1679 and 2042039_._3_._peg_._1680 and 2042039_._3_._peg_._1681 and 2042039_._3_._peg_._1683 and 2042039_._3_._peg_._1684 and 2042039_._3_._peg_._1685 and 2042039_._3_._peg_._1686 and 2042039_._3_._peg_._1687 and 2042039_._3_._peg_._1688 and 2042039_._3_._peg_._1692 and 2042039_._3_._peg_._1693 and 2042039_._3_._peg_._1694 and 2042039_._3_._peg_._1701 and 2042039_._3_._peg_._1702 and 2042039_._3_._peg_._1727 and 2042039_._3_._peg_._1728 and 2042039_._3_._peg_._1739 and 2042039_._3_._peg_._1758 and 2042039_._3_._peg_._1766 and 2042039_._3_._peg_._1768 and 2042039_._3_._peg_._1835 and 2042039_._3_._peg_._1838 and 2042039_._3_._peg_._1860 and 2042039_._3_._peg_._1868 and 2042039_._3_._peg_._1883 and 2042039_._3_._peg_._1884 and 2042039_._3_._peg_._1975 and 2042039_._3_._peg_._1992 and 2042039_._3_._peg_._2231 and 2042039_._3_._peg_._2298 and 2042039_._3_._peg_._2299 and 2042039_._3_._peg_._276 and 2042039_._3_._peg_._446 and 2042039_._3_._peg_._447 and 2042039_._3_._peg_._473 and 2042039_._3_._peg_._474 and 2042039_._3_._peg_._616 and 2042039_._3_._peg_._753 and 2042039_._3_._peg_._768 and 2042039_._3_._peg_._791 and 2042039_._3_._peg_._839 and 2042039_._3_._peg_._913 and 2042039_._3_._peg_._917 and 2042039_._3_._peg_._929 and 2042039_._3_._peg_._93

182. CDP-diacylglycerol synthetase (n-C16:1) (rxn08310_c), EC 2.7.7.41
   CTP + 1,2-dihexadec-9-enoyl-sn-glycerol 3-phosphate <-> PPi + H+ + CDP-1,2-dihexadec-9-enoylglycerol  (cytosol)
   Genes: 2042039_._3_._peg_._1276

183. anteisopentadecanoyl-phosphatidate cytidylyltransferase (rxn10224_c), EC 2.7.7.41
   CTP + 1,2-dianteisopentadecanoyl-sn-glycerol 3-phosphate <-> PPi + H+ + CDP-1,2-dianteisopentadecanoylglycerol  (cytosol)
   Genes: 2042039_._3_._peg_._1276

184. Lysophospholipase L2 (2-acylglycerophosphoglycerol, n-C14:1) (rxn08847_c), EC 3.1.1.5
   H2O + 2-Acyl-sn-glycero-3-phosphoglycerol tetradec-7-enoyl -> H+ + Glycerophosphoglycerol + tetradecenoate  (cytosol)
   Genes: 2042039_._3_._peg_._111

185. Maltodextrin glucosidase (dextrin) (rxn09989_c)
   5 H2O + Dextrin -> 6 D-Glucose  (cytosol)
   Genes: 2042039_._3_._peg_._163 or 2042039_._3_._peg_._417

186. UDPglucosamine 4-epimerase (rxn02737_c), EC 5.1.3.16
   UDP-glucosamine <-> UDP-galactosamine  (cytosol)
   Genes: 2042039_._3_._peg_._1631

187. Arbutin 6-phosphate glucohydrolase (rxn08025_c), EC 3.2.1.86
   H2O + Arbutin-6P <-> D-glucose-6-phosphate + Quinol  (cytosol)
   Genes: 2042039_._3_._peg_._512 or 2042039_._3_._peg_._515 or 2042039_._3_._peg_._522 or 2042039_._3_._peg_._702

188. 6-phospho-beta-glucosidase (rxn09992_c)
   H2O + Salicin-6P -> D-glucose-6-phosphate + Saligenin  (cytosol)
   Genes: 2042039_._3_._peg_._512 or 2042039_._3_._peg_._515 or 2042039_._3_._peg_._522 or 2042039_._3_._peg_._702

189. citrate oxaloacetate-lyase (forming acetate from the pro-S carboxymethyl group of citrate) (rxn00265_c), EC 4.1.3.6
   Citrate <-> Acetate + Oxaloacetate  (cytosol)
   Genes: 2042039_._3_._peg_._1957 or 2042039_._3_._peg_._1958 or 2042039_._3_._peg_._1956

190. ATP:erythritol 4-phosphotransferase (rxn01754_c), EC 2.7.1.27
   ATP + Phycite <-> ADP + D-Erythritol 4-phosphate  (cytosol)
   Genes: 2042039_._3_._peg_._422

191. rxn04132 (rxn04132_c)
   H2O + 5-Hydroxyisourate -> CO2 + H+ + (R)-Allantoin  (cytosol)

192. L-Lactate dehydrogenase (menaquinone) (rxn08793_c), EC 1.1.2.3
   L-Lactate + Menaquinone 8 -> Pyruvate + Menaquinol 8  (cytosol)
   Genes: 2042039_._3_._peg_._1950 or 2042039_._3_._peg_._476 or 2042039_._3_._peg_._923

193. anteisopentadecanoyl-lipoteichoic acid synthesis (n=24), linked, unsubstituted (rxn10296_c), EC 2.7.8.12
   24 CDPglycerol + Diglucosyl-1,2 dianteisopentadecanoylglycerol <-> 24 CMP + 24 H+ + Anteisopentadecanoyllipoteichoic acid (n=24), linked, unsubstituted  (cytosol)
   Genes: 2042039_._3_._peg_._2290

194. anteisopentadecanoyl-lipoteichoic acid synthesis (n=24), linked, glucose substituted (rxn10305_c), EC 2.4.1.52
   24 UDP-glucose + Anteisopentadecanoyllipoteichoic acid (n=24), linked, unsubstituted <-> 24 UDP + Anteisopentadecanoyllipoteichoic acid (n=24), linked, glucose substituted  (cytosol)
   Genes: 2042039_._3_._peg_._2286

195. anteisopentadecanoyl-lipoteichoic acid synthesis (n=24), unlinked, D-alanine substituted (rxn10323_c)
   24 ATP + 24 D-Alanine + Anteisopentadecanoyllipoteichoic acid (n=24), linked, unsubstituted -> 24 PPi + 24 AMP + 47 H+ + Anteisopentadecanoyllipoteichoic acid (n=24), linked, D-alanine substituted  (cytosol)
   Genes: 2042039_._3_._peg_._1484 or 2042039_._3_._peg_._252

196. Lysophospholipase L2 (2-acylglycerophosphoethanolamine, n-C14:1) (rxn08840_c), EC 3.1.1.5
   H2O + 2-Acyl-sn-glycero-3-phosphoethanolamine tetradec-7-enoyl -> H+ + Glycerophosphoethanolamine + tetradecenoate  (cytosol)
   Genes: 2042039_._3_._peg_._111

197. ATP:protein-L-histidine N(pi)-phosphotransferase (rxn06197_c), EC 2.7.13.1
   ATP + Protein histidine <-> ADP + H+ + Protein N-pros-phosphohistidine  (cytosol)
   Genes: 2042039_._3_._peg_._419 or 2042039_._3_._peg_._553 or 2042039_._3_._peg_._717

198. CDP-diacylglycerol synthetase (n-C18:1) (rxn08312_c), EC 2.7.7.41
   CTP + 1,2-dioctadec-11-enoyl-sn-glycerol 3-phosphate <-> PPi + H+ + CDP-1,2-dioctadec-11-enoylglycerol  (cytosol)
   Genes: 2042039_._3_._peg_._1276

199. rxn06750 (rxn06750_c), EC 2.4.99.8
   CMP-N-acetylneuraminate + GM2 <-> CMP + H+ + GD2  (cytosol)
   Genes: 2042039_._3_._peg_._1875

200. malonate carboxy-lyase (biotin-independent/biotin-dependent) (rxn12206_c), EC 4.1.1.88, 4.1.1.89
   H+ + Malonate -> CO2 + Acetate  (cytosol)
   Genes: 2042039_._3_._peg_._591

201. CDP-diacylglycerol synthetase (n-C16:0) (rxn08309_c), EC 2.7.7.41
   CTP + 1,2-dihexadecanoyl-sn-glycerol 3-phosphate <-> PPi + H+ + CDP-1,2-dihexadecanoylglycerol  (cytosol)
   Genes: 2042039_._3_._peg_._1276

202. [Protein]-L-serine epimerase (rxn06870_c), EC 5.1.1.16
   Protein serine <-> [Protein]-D-serine  (cytosol)
   Genes: 2042039_._3_._peg_._831

203. ADP:D-ribose-5-phosphate adenylyltransferase (rxn00773_c), EC 2.7.7.35
   ADP + ribose-5-phosphate <-> Phosphate + ADPribose  (cytosol)
   Genes: 2042039_._3_._peg_._2284

204. isopentadecanoyl-lipoteichoic acid synthesis (n=24), linked, unsubstituted (rxn10295_c), EC 2.7.8.12
   24 CDPglycerol + Diglucosyl-1,2 diisopentadecanoylglycerol <-> 24 CMP + 24 H+ + Isopentadecanoyllipoteichoic acid (n=24), linked, unsubstituted  (cytosol)
   Genes: 2042039_._3_._peg_._2290

205. isopentadecanoyl-lipoteichoic acid synthesis (n=24), linked, glucose substituted (rxn10304_c), EC 2.4.1.52
   24 UDP-glucose + Isopentadecanoyllipoteichoic acid (n=24), linked, unsubstituted <-> 24 UDP + Isopentadecanoyllipoteichoic acid (n=24), linked, glucose substituted  (cytosol)
   Genes: 2042039_._3_._peg_._2286

206. isopentadecanoyl-lipoteichoic acid synthesis (n=24), unlinked, D-alanine substituted (rxn10322_c)
   24 ATP + 24 D-Alanine + Isopentadecanoyllipoteichoic acid (n=24), linked, unsubstituted -> 24 PPi + 24 AMP + 48 H+ + Isopentadecanoyllipoteichoic acid (n=24), linked, D-alanine substituted  (cytosol)
   Genes: 2042039_._3_._peg_._1484 or 2042039_._3_._peg_._252

207. CMP-N-acetylneuraminate:alpha-N-acetylneuraminyl-2,3-beta-D-galactoside alpha-2,8-N-acetylneuraminyltransferase (rxn06728_c), EC 2.4.99.8
   CMP-N-acetylneuraminate + alpha-N-Acetylneuraminyl-2,3-beta-D-galactosyl-R <-> CMP + H+ + alpha-N-Acetylneuraminyl-2,8-alpha-N-acetylneuraminyl-2,3-beta-D- galactosyl-R  (cytosol)
   Genes: 2042039_._3_._peg_._1875

208. Lysophospholipase L1 (2-acylglycerophosphoethanolamine, n-C18:0) (periplasm) (rxn08808_c), EC 3.1.1.5
   H2O + H+ + L-2-Lysophosphatidylethanolamine -> Glycerophosphoethanolamine + ocdca  (cytosol)
   Genes: 2042039_._3_._peg_._111

209. Lysolecithin 2,3-acylmutase (rxn02391_c), EC 5.4.1.1
   3-Lysolecithin <-> 2-Lysolecithin  (cytosol)
   Genes: 2042039_._3_._peg_._694

210. isopentadecanoyl-phosphatidate cytidylyltransferase (rxn10223_c), EC 2.7.7.41
   CTP + 1,2-diisopentadecanoyl-sn-glycerol 3-phosphate <-> PPi + H+ + CDP-1,2-diisopentadecanoylglycerol  (cytosol)
   Genes: 2042039_._3_._peg_._1276

211. Dihydrolipoamide:NAD+ oxidoreductase (rxn01241_c), EC 1.8.1.4
   NAD + Dihydrolipoamide <-> NADH + H+ + Lipoamide  (cytosol)
   Genes: 2042039_._3_._peg_._1253

212. Lysophospholipase L2 (2-acylglycerophosphotidate, n-C14:1) (rxn08819_c), EC 3.1.1.5
   H2O + 2-tetradec-7-enoyl-sn-glycerol 3-phosphate -> 2 H+ + Glycerol-3-phosphate + tetradecenoate  (cytosol)
   Genes: 2042039_._3_._peg_._111

213. 6-phospho-beta-D-glucosyl-(1->4)-D-glucose 6-phosphoglucohydrolase (rxn00608_c), EC 3.2.1.86
   H2O + cellobiose 6-phoshate -> D-Glucose + D-glucose-6-phosphate  (cytosol)
   Genes: (2042039_._3_._peg_._512 or 2042039_._3_._peg_._515 or 2042039_._3_._peg_._522 or 2042039_._3_._peg_._702) or (2042039_._3_._peg_._512 or 2042039_._3_._peg_._515 or 2042039_._3_._peg_._522 or 2042039_._3_._peg_._702)

214. myristoyl-lipoteichoic acid synthesis (n=24), linked, unsubstituted (rxn10290_c), EC 2.7.8.12
   24 CDPglycerol + Diglucosyl-1,2 dimyristoylglycerol <-> 24 CMP + 24 H+ + Myristoyllipoteichoic acid (n=24), linked, unsubstituted  (cytosol)
   Genes: 2042039_._3_._peg_._2290

215. myristoyl-lipoteichoic acid synthesis (n=24), unlinked, D-alanine substituted (rxn10317_c)
   24 ATP + 24 D-Alanine + Myristoyllipoteichoic acid (n=24), linked, unsubstituted -> 24 PPi + 24 AMP + 50 H+ + Myristoyllipoteichoic acid (n=24), linked, D-alanine substituted  (cytosol)
   Genes: 2042039_._3_._peg_._1484 or 2042039_._3_._peg_._252

216. myristoyl-lipoteichoic acid synthesis (n=24), linked, glucose substituted (rxn10299_c), EC 2.4.1.52
   24 UDP-glucose + Myristoyllipoteichoic acid (n=24), linked, unsubstituted <-> 24 UDP + Myristoyllipoteichoic acid (n=24), linked, glucose substituted  (cytosol)
   Genes: 2042039_._3_._peg_._2286

217. Undecaprenyl-diphospho-N-acetylmuramoyl-(N-acetylglucosamine)- (rxn03409_c), EC 6.3.1.2
   ATP + NH3 + Undecaprenyl-diphospho-N-acetylmuramoyl--N-acetylglucosamine-L-ala-D-glu-meso-2-6-diaminopimeloyl-D-ala-D-ala -> ADP + Phosphate + H+ + Undecaprenyl-diphospho-N-acetylmuramoyl-(N-acetylglucosamine)-L-alanyl-D-glutaminyl-meso-2,6-diaminopimeloyl-D-alanyl-D-alanine  (cytosol)
   Genes: 2042039_._3_._peg_._340 or 2042039_._3_._peg_._945

218. CDP-glycerol:poly(glycerophosphate) glycerophosphotransferase (rxn10192_c), EC 2.7.8.12
   45 CDPglycerol + N-Acetyl-beta-D-mannosaminyl-1,4-N-acetyl-D- glucosaminyldiphosphoundecaprenol <-> 45 CMP + 45 H+ + Prenol-45n teichoic acid  (cytosol)
   Genes: 2042039_._3_._peg_._2290 and 2042039_._3_._peg_._2290

219. Poly(glycerol-phosphate) alpha-glucosyltransferase (rxn10193_c), EC 2.4.1.52
   45 UDP-glucose + Prenol-45n teichoic acid <-> 45 UDP + Prenol-45n teichoic acid-glucose substituted  (cytosol)
   Genes: 2042039_._3_._peg_._2286

220. D-alanine-poly(phosphoribitol) ligase (rxn10191_c), EC 6.1.1.13
   45 ATP + 45 D-Alanine + Prenol-45n teichoic acid -> 45 PPi + 45 AMP + 90 H+ + Prenol-45n teichoic acid-alanine substituted  (cytosol)
   Genes: (2042039_._3_._peg_._1484 or 2042039_._3_._peg_._252) and 2042039_._3_._peg_._1486 and 2042039_._3_._peg_._1487

221. adenylate kinase (Inorganic triphosphate) (rxn10052_c)
   AMP + Triphosphate <-> ADP + PPi  (cytosol)
   Genes: 2042039_._3_._peg_._1690

222. rxn04133 (rxn04133_c)
   H2O + 5-Hydroxyisourate -> CO2 + H+ + Allantoin  (cytosol)

223. palmitoyl-lipoteichoic acid synthesis (n=24), linked, unsubstituted (rxn10289_c), EC 2.7.8.12
   24 CDPglycerol + Diglucosyl-1,2 dipalmitoylglycerol <-> 24 CMP + 24 H+ + Palmitoyllipoteichoic acid (n=24), linked, unsubstituted  (cytosol)
   Genes: 2042039_._3_._peg_._2290

224. palmitoyl-lipoteichoic acid synthesis (n=24), linked, glucose substituted (rxn10298_c), EC 2.4.1.52
   24 UDP-glucose + Palmitoyllipoteichoic acid (n=24), linked, unsubstituted <-> 24 UDP + Palmitoyllipoteichoic acid (n=24), linked, glucose substituted  (cytosol)
   Genes: 2042039_._3_._peg_._2286

225. palmitoyl-lipoteichoic acid synthesis (n=24), unlinked, D-alanine substituted (rxn10316_c)
   24 ATP + 24 D-Alanine + Palmitoyllipoteichoic acid (n=24), linked, unsubstituted -> 24 PPi + 24 AMP + 48 H+ + Palmitoyllipoteichoic acid (n=24), linked, D-alanine substituted  (cytosol)
   Genes: 2042039_._3_._peg_._1484 or 2042039_._3_._peg_._252

226. hydrogen peroxide reductase (thioredoxin) (rxn09296_c), EC 1.11.1.-
   H2O2 + trdrd -> 2 H2O + trdox  (cytosol)
   Genes: Thioredoxin

227. CDP-diacylglycerol synthetase (n-C14:0) (rxn08307_c), EC 2.7.7.41
   CTP + 1,2-ditetradecanoyl-sn-glycerol 3-phosphate <-> PPi + H+ + CDP-1,2-ditetradecanoylglycerol  (cytosol)
   Genes: 2042039_._3_._peg_._1276

228. Cobalt-precorrin-2 C(20)-methyltransferase (rxn04046_c), EC 2.1.1.151
   S-Adenosyl-homocysteine + Cobalt-precorrin 3 -> S-Adenosyl-L-methionine + 2 H+ + Cobalt-precorrin 2  (cytosol)

229. precorrin-5 C1-methyltransferase (rxn04049_c), EC 2.1.1.-
   S-Adenosyl-homocysteine + H+ + Acetaldehyde + Cobalt-precorrin 6 -> H2O + S-Adenosyl-L-methionine + Cobalt-precorrin 5  (cytosol)

230. S-adenosylmethione:2-demthylmenaquinone methyltransferase (menaquinone 7) (rxn13661_c)
   S-Adenosyl-homocysteine + H+ + Menaquinone 7 -> S-Adenosyl-L-methionine + 2dmmq7  (cytosol)

231. 1,4-dihydroxy-2-naphthoate octaprenyltransferase (rxn05267_c)
   NADH + CO2 + PPi + H+ + 2dmmq7 -> NAD + 1-4-Dihydroxy-2-naphthoate + all-trans-Heptaprenyl diphosphate  (cytosol)

232. rxn12008 (rxn12008_c), EC 2.5.1.-
   Isopentenyldiphosphate + all-trans-Heptaprenyl diphosphate -> PPi + H+ + Farnesylfarnesylgeraniol  (cytosol)

233. 2-octaprenylphenol hydroxylase (rxn12225_c)
   O2 + 2 2-Octaprenylphenol -> 2 2-Octaprenyl-6-hydroxyphenol  (cytosol)

234. 2-octaprenyl-6-methoxyphenol hydroxylase (rxn12224_c)
   O2 + 2-Octaprenyl-6-methoxyphenol -> H2O + 2-Octaprenyl-6-methoxy-1,4-benzoquinone  (cytosol)

235. TECA4S (rxn10197_c)
   H2O + 30 UDP-glucose + 30 UDP-N-acetyl-D-galactosamine -> 30 UDP + 30 H+ + 30 UMP + tcam  (cytosol)

236. precorrin-6Y C5,15-methyltransferase (decarboxylating) (rxn04051_c), EC 2.1.1.132
   CO2 + 2 S-Adenosyl-homocysteine + H+ + Cobalt-precorrin 8 -> 2 S-Adenosyl-L-methionine + Cobalt-precorrin 6B  (cytosol)

237. cob(II)yrinic acid a,c-diamide reductase (rxn10482_c)
   NAD + H+ + 2 Cob(I)yrinate diamide -> NADH + 2 Cob(II)yrinate diamide  (cytosol)

238. trans-hexaprenyltranstransferase (rxn03891_c), EC 2.5.1.-, 2.5.1.30
   Isopentenyldiphosphate + all-trans-Hexaprenyl diphosphate -> PPi + H+ + all-trans-Heptaprenyl diphosphate  (cytosol)

239. 4-methyl-3-hydroxy-hexanoyl-ACP hydro-lyase (rxn05361_c), EC 4.2.1.0
   4-methyl-3-hydroxy-hexanoyl-ACP -> H2O + 4-methyl-trans-hex-2-enoyl-ACP  (cytosol)

240. 4-methyl-trans-hex-2-enoyl-ACP:NADP+ oxidoreductase (A-specific) (rxn05362_c), EC 1.3.1.0
   NADPH + H+ + 4-methyl-trans-hex-2-enoyl-ACP -> NADP + 4-methyl-hexanoyl-ACP  (cytosol)

241. 4-methyl-hexanoyl-ACP:malonyl-[acyl-carrier-protein] C-acyltransferase (decarboxylating) (rxn05363_c), EC 2.3.1.0
   Malonyl-acyl-carrierprotein- + 4-methyl-hexanoyl-ACP -> CO2 + ACP + 6-methyl-3-oxo-octanoyl-ACP  (cytosol)

242. Fatty acid biosynthesis (n-C18:0) (rxn10954_c)
   8 H2O + 16 NADP + 7 CO2 + 7 ACP + Octadecanoyl-ACP -> 16 NADPH + 15 H+ + Acetoacetyl-ACP + 7 Malonyl-acyl-carrierprotein-  (cytosol)

243. 8-methyl-decanoyl-ACP:malonyl-[acyl-carrier-protein] C-acyltransferase (decarboxylating) (rxn05371_c), EC 2.3.1.0
   Malonyl-acyl-carrierprotein- + 8-methyl-decanoyl-ACP -> CO2 + ACP + 10-methyl-3-oxo-dodecanoyl-ACP  (cytosol)

244. 3-methylbutanoyl-CoA:[acyl-carrier-protein] transferase (rxn05383_c), EC 2.3.1.0
   Isovaleryl-CoA + ACP -> CoA + H+ + isovaleryl-ACP  (cytosol)

245. 3-methylbutanoyl-ACP:malonyl-[acyl-carrier-protein] C-acyltransferase (decarboxylating) (rxn05384_c), EC 2.3.1.0
   Malonyl-acyl-carrierprotein- + isovaleryl-ACP -> CO2 + ACP + 5-methyl-3-oxo-hexanoyl-ACP  (cytosol)

246. 2-methylbutanoyl-CoA:[acyl-carrier-protein] transferase (rxn05358_c), EC 2.3.1.0
   2-Methylbutyryl-CoA + ACP -> CoA + H+ + 2-methylbutyryl-ACP  (cytosol)

247. 4-methyl-3-oxo-hexanoyl-ACP:malonyl-[acyl-carrier-protein] C-acyltransferase (decarboxylating) (rxn05359_c), EC 2.3.1.0
   Malonyl-acyl-carrierprotein- + 2-methylbutyryl-ACP -> CO2 + ACP + 4-methyl-3-oxo-hexanoyl-ACP  (cytosol)

248. 4-methyl-3-oxo-hexanoyl-ACP:NADP+ oxidoreductase (rxn05360_c), EC 1.1.1.0
   NADPH + H+ + 4-methyl-3-oxo-hexanoyl-ACP -> NADP + 4-methyl-3-hydroxy-hexanoyl-ACP  (cytosol)

249. 5-methyl-3-oxo-hexanoyl-ACP:NADP+ oxidoreductase (rxn05385_c), EC 1.1.1.0
   NADPH + H+ + 5-methyl-3-oxo-hexanoyl-ACP -> NADP + 5-methyl-3-hydroxy-hexanoyl-ACP  (cytosol)

250. 5-methyl-3-hydroxy-hexanoyl-ACP hydro-lyase (rxn05386_c), EC 4.2.1.0
   5-methyl-3-hydroxy-hexanoyl-ACP -> H2O + 5-methyl-trans-hex-2-enoyl-ACP  (cytosol)

251. 5-methyl-trans-hex-2-enoyl-ACP:NADP+ oxidoreductase (A-specific) (rxn05387_c), EC 1.3.1.0
   NADPH + H+ + 5-methyl-trans-hex-2-enoyl-ACP -> NADP + 5-methyl-hexanoyl-ACP  (cytosol)

252. 5-methyl-hexanoyl-ACP:malonyl-[acyl-carrier-protein] C-acyltransferase (decarboxylating) (rxn05388_c), EC 2.3.1.0
   Malonyl-acyl-carrierprotein- + 5-methyl-hexanoyl-ACP -> CO2 + ACP + 7-methyl-3-oxo-octanoyl-ACP  (cytosol)

253. 7-methyl-3-oxo-octanoyl-ACP:NADP+ oxidoreductase (rxn05389_c), EC 1.1.1.0
   NADPH + H+ + 7-methyl-3-oxo-octanoyl-ACP -> NADP + 7-methyl-3-hydroxy-octanoyl-ACP  (cytosol)

254. 7-methyl-3-hydroxy-octanoyl-ACP hydro-lyase (rxn05390_c), EC 4.2.1.0
   7-methyl-3-hydroxy-octanoyl-ACP -> H2O + 7-methyl-trans-oct-2-enoyl-ACP  (cytosol)

255. 7-methyl-trans-oct-2-enoyl-ACP:NADP+ oxidoreductase (A-specific) (rxn05391_c), EC 1.3.1.0
   NADPH + H+ + 7-methyl-trans-oct-2-enoyl-ACP -> NADP + 7-methyl-octanoyl-ACP  (cytosol)

256. 7-methyl-octanoyl-ACP:malonyl-[acyl-carrier-protein] C-acyltransferase (decarboxylating) (rxn05392_c), EC 2.3.1.0
   Malonyl-acyl-carrierprotein- + 7-methyl-octanoyl-ACP -> CO2 + ACP + 9-methyl-3-oxo-decanoyl-ACP  (cytosol)

257. 9-methyl-3-oxo-decanoyl-ACP:NADP+ oxidoreductase (rxn05393_c), EC 1.1.1.0
   NADPH + H+ + 9-methyl-3-oxo-decanoyl-ACP -> NADP + 9-methyl-3-hydroxy-decanoyl-ACP  (cytosol)

258. 9-methyl-3-hydroxy-decanoyl-ACP hydro-lyase (rxn05394_c), EC 4.2.1.0
   9-methyl-3-hydroxy-decanoyl-ACP -> H2O + 9-methyl-trans-dec-2-enoyl-ACP  (cytosol)

259. 9-methyl-trans-dec-2-enoyl-ACP:NADP+ oxidoreductase (A-specific) (rxn05395_c), EC 1.3.1.0
   NADPH + H+ + 9-methyl-trans-dec-2-enoyl-ACP -> NADP + 9-methyl-decanoyl-ACP  (cytosol)

260. 9-methyl-decanoyl-ACP:malonyl-[acyl-carrier-protein] C-acyltransferase (decarboxylating) (rxn05396_c), EC 2.3.1.0
   Malonyl-acyl-carrierprotein- + 9-methyl-decanoyl-ACP -> CO2 + ACP + 11-methyl-3-oxo-dodecanoyl-ACP  (cytosol)

261. 11-methyl-3-oxo-dodecanoyl-ACP:NADP+ oxidoreductase (rxn05397_c), EC 1.1.1.0
   NADPH + H+ + 11-methyl-3-oxo-dodecanoyl-ACP -> NADP + 11-methyl-3-hydroxy-dodecanoyl-ACP  (cytosol)

262. 11-methyl-3-hydroxy-dodecanoyl-ACP hydro-lyase (rxn05398_c), EC 4.2.1.0
   11-methyl-3-hydroxy-dodecanoyl-ACP -> H2O + 11-methyl-trans-dodec-2-enoyl-ACP  (cytosol)

263. 11-methyl-trans-dodec-2-enoyl-ACP:NADP+ oxidoreductase (A-specific) (rxn05399_c), EC 1.3.1.0
   NADPH + H+ + 11-methyl-trans-dodec-2-enoyl-ACP -> NADP + 11-methyl-dodecanoyl-ACP  (cytosol)

264. 11-methyl-dodecanoyl-ACP:malonyl-[acyl-carrier-protein] C-acyltransferase (decarboxylating) (rxn05400_c), EC 2.3.1.0
   Malonyl-acyl-carrierprotein- + 11-methyl-dodecanoyl-ACP -> CO2 + ACP + 13-methyl-3-oxo-tetra-decanoyl-ACP  (cytosol)

265. 13-methyl-3-oxo-tetra-decanoyl-ACP:NADP+ oxidoreductase (rxn05401_c), EC 1.1.1.0
   NADPH + H+ + 13-methyl-3-oxo-tetra-decanoyl-ACP -> NADP + 13-methyl-3-hydroxy-tetra-decanoyl-ACP  (cytosol)

266. 13-methyl-3-hydroxy-tetra-decanoyl-ACP hydro-lyase (rxn05402_c), EC 4.2.1.0
   13-methyl-3-hydroxy-tetra-decanoyl-ACP -> H2O + 13-methyl-trans-tetra-dec-2-enoyl-ACP  (cytosol)

267. 13-methyl-trans-tetra-dec-2-enoyl-ACP:NADP+ oxidoreductase (A-specific) (rxn05403_c), EC 1.3.1.0
   NADPH + H+ + 13-methyl-trans-tetra-dec-2-enoyl-ACP -> NADP + 13-methyl-tetra-decanoyl-ACP  (cytosol)

268. 13-methyl-tetra-decanoyl-ACP:malonyl-[acyl-carrier-protein] C-acyltransferase (decarboxylating) (rxn05404_c), EC 2.3.1.0
   Malonyl-acyl-carrierprotein- + 13-methyl-tetra-decanoyl-ACP -> CO2 + ACP + 15-methyl-3-oxo-hexa-decanoyl-ACP  (cytosol)

269. 15-methyl-3-oxo-hexa-decanoyl-ACP:NADP+ oxidoreductase (rxn05405_c), EC 1.1.1.0
   NADPH + H+ + 15-methyl-3-oxo-hexa-decanoyl-ACP -> NADP + 15-methyl-3-hydroxy-hexa-decanoyl-ACP  (cytosol)

270. 15-methyl-3-hydroxy-hexa-decanoyl-ACP hydro-lyase (rxn05406_c), EC 4.2.1.0
   15-methyl-3-hydroxy-hexa-decanoyl-ACP -> H2O + 15-methyl-trans-hexa-dec-2-enoyl-ACP  (cytosol)

271. 15-methyl-trans-hexa-dec-2-enoyl-ACP:NADP+ oxidoreductase (A-specific) (rxn05407_c), EC 1.3.1.0
   NADPH + H+ + 15-methyl-trans-hexa-dec-2-enoyl-ACP -> NADP + 15-methyl-hexa-decanoyl-ACP  (cytosol)

272. 15-methyl-hexa-decanoyl-ACP:[acyl-carrier-protein] transferase (rxn05454_c), EC 2.3.1.0
   CoA + 2 H+ + 15-methyl-hexa-decanoyl-ACP -> fa11coa + ACP  (cytosol)

273. 10-methyl-3-oxo-dodecanoyl-ACP:NADP+ oxidoreductase (rxn05372_c), EC 1.1.1.0
   NADPH + H+ + 10-methyl-3-oxo-dodecanoyl-ACP -> NADP + 10-methyl-3-hydroxy-dodecanoyl-ACP  (cytosol)

274. 10-methyl-3-hydroxy-dodecanoyl-ACP hydro-lyase (rxn05373_c), EC 4.2.1.0
   10-methyl-3-hydroxy-dodecanoyl-ACP -> H2O + 10-methyl-trans-dodec-2-enoyl-ACP  (cytosol)

275. 10-methyl-trans-dodec-2-enoyl-ACP:NADP+ oxidoreductase (A-specific) (rxn05374_c), EC 1.3.1.0
   NADPH + H+ + 10-methyl-trans-dodec-2-enoyl-ACP -> NADP + 10-methyl-dodecanoyl-ACP  (cytosol)

276. 10-methyl-dodecanoyl-ACP:malonyl-[acyl-carrier-protein] C-acyltransferase (decarboxylating) (rxn05375_c), EC 2.3.1.0
   Malonyl-acyl-carrierprotein- + 10-methyl-dodecanoyl-ACP -> CO2 + ACP + 12-methyl-3-oxo-tetra-decanoyl-ACP  (cytosol)

277. 12-methyl-3-oxo-tetra-decanoyl-ACP:NADP+ oxidoreductase (rxn05376_c), EC 1.1.1.0
   NADPH + H+ + 12-methyl-3-oxo-tetra-decanoyl-ACP -> NADP + 12-methyl-3-hydroxy-tetra-decanoyl-ACP  (cytosol)

278. 12-methyl-3-hydroxy-tetra-decanoyl-ACP hydro-lyase (rxn05377_c), EC 4.2.1.0
   12-methyl-3-hydroxy-tetra-decanoyl-ACP -> H2O + 12-methyl-trans-tetra-dec-2-enoyl-ACP  (cytosol)

279. 12-methyl-trans-tetra-dec-2-enoyl-ACP:NADP+ oxidoreductase (A-specific) (rxn05378_c), EC 1.3.1.0
   NADPH + H+ + 12-methyl-trans-tetra-dec-2-enoyl-ACP -> NADP + 12-methyl-tetra-decanoyl-ACP  (cytosol)

280. 12-methyl-tetra-decanoyl-ACP:malonyl-[acyl-carrier-protein] C-acyltransferase (decarboxylating) (rxn05379_c), EC 2.3.1.0
   Malonyl-acyl-carrierprotein- + 12-methyl-tetra-decanoyl-ACP -> CO2 + ACP + 14-methyl-3-oxo-hexa-decanoyl-ACP  (cytosol)

281. 14-methyl-3-oxo-hexa-decanoyl-ACP:NADP+ oxidoreductase (rxn05380_c), EC 1.1.1.0
   NADPH + H+ + 14-methyl-3-oxo-hexa-decanoyl-ACP -> NADP + 14-methyl-3-hydroxy-hexa-decanoyl-ACP  (cytosol)

282. 14-methyl-3-hydroxy-hexa-decanoyl-ACP hydro-lyase (rxn05381_c), EC 4.2.1.0
   14-methyl-3-hydroxy-hexa-decanoyl-ACP -> H2O + 14-methyl-trans-hexa-dec-2-enoyl-ACP  (cytosol)

283. 14-methyl-trans-hexa-dec-2-enoyl-ACP:NADP+ oxidoreductase (A-specific) (rxn05382_c), EC 1.3.1.0
   NADPH + H+ + 14-methyl-trans-hexa-dec-2-enoyl-ACP -> NADP + 14-methyl-hexa-decanoyl-ACP  (cytosol)

284. 14-methyl-hexa-decanoyl-ACP:[acyl-carrier-protein] transferase (rxn05452_c), EC 2.3.1.0
   CoA + 2 H+ + 14-methyl-hexa-decanoyl-ACP -> fa12coa + ACP  (cytosol)

285. 6-methyl-octanoyl-ACP:malonyl-[acyl-carrier-protein] C-acyltransferase (decarboxylating) (rxn05367_c), EC 2.3.1.0
   Malonyl-acyl-carrierprotein- + 6-methyl-octanoyl-ACP -> CO2 + ACP + 8-methyl-3-oxo-decanoyl-ACP  (cytosol)

286. 8-methyl-3-oxo-decanoyl-ACP:NADP+ oxidoreductase (rxn05368_c), EC 1.1.1.0
   NADPH + H+ + 8-methyl-3-oxo-decanoyl-ACP -> NADP + 8-methyl-3-hydroxy-decanoyl-ACP  (cytosol)

287. 8-methyl-3-hydroxy-decanoyl-ACP hydro-lyase (rxn05369_c), EC 4.2.1.0
   8-methyl-3-hydroxy-decanoyl-ACP -> H2O + 8-methyl-trans-dec-2-enoyl-ACP  (cytosol)

288. 8-methyl-trans-dec-2-enoyl-ACP:NADP+ oxidoreductase (A-specific) (rxn05370_c), EC 1.3.1.0
   NADPH + H+ + 8-methyl-trans-dec-2-enoyl-ACP -> NADP + 8-methyl-decanoyl-ACP  (cytosol)

289. 6-methyl-3-oxo-octanoyl-ACP:NADP+ oxidoreductase (rxn05364_c), EC 1.1.1.0
   NADPH + H+ + 6-methyl-3-oxo-octanoyl-ACP -> NADP + 6-methyl-3-hydroxy-octanoyl-ACP  (cytosol)

290. 6-methyl-3-hydroxy-octanoyl-ACP hydro-lyase (rxn05365_c), EC 4.2.1.0
   6-methyl-3-hydroxy-octanoyl-ACP -> H2O + 6-methyl-trans-oct-2-enoyl-ACP  (cytosol)

291. 6-methyl-trans-oct-2-enoyl-ACP:NADP+ oxidoreductase (A-specific) (rxn05366_c), EC 1.3.1.0
   NADPH + H+ + 6-methyl-trans-oct-2-enoyl-ACP -> NADP + 6-methyl-octanoyl-ACP  (cytosol)